# RNA polymerase - Mycobacterium avium subsp. paratuberculosis K-10
KEGG pathway mpa03020
Organism: Mycobacterium avium subsp. paratuberculosis K-10 (Prokaryotes > Bacteria > Actinomycetota > Mycobacterium)
Projected from a reference pathway through KEGG orthologs, so not all of it need apply to this organism.
Class: Genetic Information Processing > Transcription

[Genes]
  rpoA (MAP_4233): RpoA [K03040; EC 2.7.7.6]
  rpoB (MAP_4130): RpoB [K03043; EC 2.7.7.6]
  rpoC (MAP_4131): RpoC [K03046; EC 2.7.7.6]
  MAP_1124: hypothetical protein [K03060; EC 2.7.7.6]
